One subsystem of Nostoc-punctiforme (paromita98/RECONSTRUCTION-OF-GENOME-SCALE-METABOLIC-MODEL), a genome-scale metabolic model of Nostoc punctiforme: 8 reactions and 3 genes.

- 2 H+ + O2 + NADH + SALC => H2O + CO2 + Catechol + NAD in the cytosol. salicylate,NADH:oxygen oxidoreductase (1-hydroxylating, decarboxylating) (EC 1.14.13.1), no gene assigned.
- H+ + NADH + Maleylacetate => NAD + 3-Oxoadipate in the cytosol. 3-oxoadipate:NAD+ oxidoreductase (EC 1.3.1.32), encoded by NC_010628_1_1438454_1439893 or NC_010628_1_5750483_5749086 or NC_010628_1_6551377_6552798.
- H+ + NADPH + Maleylacetate => NADP + 3-Oxoadipate in the cytosol. 3-oxoadipate:NADP+ oxidoreductase (EC 1.3.1.32), encoded by NC_010628_1_1438454_1439893 or NC_010628_1_5750483_5749086 or NC_010628_1_6551377_6552798.
- 2 H+ + O2 + NADH + 1-Hydroxy-2-naphthoate => H2O + CO2 + NAD + 1,2-Naphthalenediol in the cytosol. 1-hydroxy-2-naphthoate,NADH:oxygen oxidoreductase (2-hydroxylating, decarboxylating) (EC 1.14.13.1), no gene assigned.
- 2 H+ + O2 + NADH + 3-Methylsalicylate => H2O + CO2 + NAD + 3-Methylcatechol in the cytosol. salicylate,NADH:oxygen oxidoreductase (1-hydroxylating,decarboxylating) (EC 1.14.13.1), no gene assigned.
- 2 H+ + O2 + NADH + 4-Hydroxymethylsalicylate => H2O + CO2 + NAD + 4-Hydroxymethylcatechol in the cytosol. salicylate,NADH:oxygen oxidoreductase (1-hydroxylating,decarboxylating) (EC 1.14.13.1), no gene assigned.
- 2 H+ + O2 + NADH + m-Cresotic acid => H2O + CO2 + NAD + 4-Methylcatechol in the cytosol. salicylate,NADH:oxygen oxidoreductase (1-hydroxylating,decarboxylating) (EC 1.14.13.1), no gene assigned.
- H+ + NADH + 5-Methylmaleylacetate => NAD + 2-Methyl-3-oxoadipate in the cytosol. maleylacetate reductase (EC 1.3.1.32), encoded by NC_010628_1_1438454_1439893 or NC_010628_1_5750483_5749086 or NC_010628_1_6551377_6552798.

Subsystem: chlorosalicylate degradation